One subsystem of AGORA2 Collinsella aerofaciens ATCC 25986, a genome-scale metabolic model of Collinsella aerofaciens ATCC 25986, version 2.01: 8 reactions and 3 genes.

1. Dihydropyrimidinase (5, 6-Dihydrouracil), EC 3.5.2.2
   5,6-dihydrouracil + H2O => N-carbamoyl-beta-alaninate + H+  (cytosol)
   Genes: 411903.6.peg.1168
   Rhea 16124; KEGG R02269; MetaNetX MNXR97432

2. Dihydropyrimidinase (Dihydrothymine), EC 3.5.2.2
   5,6-dihydrothymine + H2O => 3-Ureidoisobutyrate + H+  (cytosol)
   Genes: 411903.6.peg.1168
   MetaNetX MNXR97433

3. DUTP Diphosphatase, EC 3.6.1.-, 3.6.1.23, 3.6.1.9
   dUTP + H2O => dUMP + H+ + Diphosphate  (cytosol)
   Genes: 411903.6.peg.1826
   Rhea 10251; KEGG R02100; MetaNetX MNXR97822

4. 5-Nucleotidase (dUMP), EC 3.1.3.5, 3.1.3.89
   dUMP + H2O => Deoxyuridine + phosphate  (cytosol)
   Genes: 411903.6.peg.932
   Rhea 29358; KEGG R02102; MetaNetX MNXR102028

5. 5-Nucleotidase (UMP), EC 3.1.3.5
   H2O + UMP => phosphate + Uridine  (cytosol)
   Genes: 411903.6.peg.932
   Rhea 29362; KEGG R00963; MetaNetX MNXR102032

6. 5-Nucleotidase (dCMP), EC 3.1.3.5, 3.1.3.89
   dCMP + H2O => Deoxycytidine + phosphate  (cytosol)
   Genes: 411903.6.peg.932
   Rhea 29366; KEGG R01664; MetaNetX MNXR102033

7. 5-Nucleotidase (CMP), EC 3.1.3.5, 3.1.3.91
   CMP + H2O => Cytidine + phosphate  (cytosol)
   Genes: 411903.6.peg.932
   Rhea 29370; KEGG R00511; MetaNetX MNXR102034

8. 5-Nucleotidase (dTMP), EC 3.1.3.35, 3.1.3.5, 3.1.3.89
   dTMP + H2O => phosphate + Thymidine  (cytosol)
   Genes: 411903.6.peg.932
   Rhea 11083; KEGG R01569; MetaNetX MNXR102035

Genes: 411903.6.peg.1168, 411903.6.peg.1826, 411903.6.peg.932

Subsystem: Pyrimidine catabolism